Geobacter sulfurreducens KN400 (jmcamza/biotech-strains-gems): Cell Envelope Biosynthesis
Organism: Geobacter sulfurreducens KN400
113 reactions and 38 genes.
The model file names no subsystems; reactions are grouped by the subsystem or pathway that their identifiers have in BiGG, VMH, KEGG or MetaCyc, so a group may be only a fragment of its pathway.

reaction | equation | compartment | EC | gene rule | PMID
3-oxoacyl-[acyl-carrier-protein] reductase (n-C4:0) | Acetoacetyl-ACP + H+ + NADPH <=> (3R)-3-Hydroxyacyl-[acyl-carrier protein] + NADP+ | cytosol | 1.1.1.100 | WP_010941129.1 or WP_010941468.1 or WP_010942248.1 or WP_014552098.1 | -
3-hydroxyacyl-[acyl-carrier-protein] dehydratase (n-C4:0) | (3R)-3-Hydroxyacyl-[acyl-carrier protein] => But-2-enoyl-[acyl-carrier protein] + H2O | cytosol | 4.2.1.58 | WP_010941126.1 or WP_010942905.1 | -
Enoyl-[acyl-carrier-protein] reductase (NADH) (n-C4:0) | But-2-enoyl-[acyl-carrier protein] + H+ + NADH => Butyryl-ACP (n-C4:0ACP) + NAD+ | cytosol | 2.3.1.- | WP_014551498.1 | -
3-oxoacyl-[acyl-carrier-protein] synthase (n-C6:0) | Butyryl-ACP (n-C4:0ACP) + H+ + Malonyl-[acyl-carrier protein] => 3-Oxohexanoyl-[acyl-carrier protein] + Acyl carrier protein + CO2 | cytosol | 2.3.1.86 | WP_010940962.1 or WP_010941127.1 or WP_010941128.1 or WP_010942246.1 or WP_010942250.1 | -
3-oxoacyl-[acyl-carrier-protein] reductase (n-C6:0) | 3-Oxohexanoyl-[acyl-carrier protein] + H+ + NADPH <=> (R)-3-Hydroxyhexanoyl-[acyl-carrier protein] + NADP+ | cytosol | 2.3.1.86 | WP_010941129.1 or WP_010941468.1 or WP_010942248.1 or WP_014552098.1 | -
3-hydroxyacyl-[acyl-carrier-protein] dehydratase (n-C6:0) | (R)-3-Hydroxyhexanoyl-[acyl-carrier protein] => H2O + Trans-Hex-2-enoyl-[acyl-carrier protein] | cytosol | 4.2.1.59 | WP_010941126.1 or WP_010942905.1 | -
Enoyl-[acyl-carrier-protein] reductase (NADH) (n-C6:0) | H+ + NADH + Trans-Hex-2-enoyl-[acyl-carrier protein] => Hexanoyl-ACP (n-C6:0ACP) + NAD+ | cytosol | 2.3.1.- | WP_014551498.1 | -
3-oxoacyl-[acyl-carrier-protein] synthase (n-C8:0) | H+ + Hexanoyl-ACP (n-C6:0ACP) + Malonyl-[acyl-carrier protein] => 3-Oxooctanoyl-[acyl-carrier protein] + Acyl carrier protein + CO2 | cytosol | 2.3.1.86 | WP_010940962.1 or WP_010941127.1 or WP_010941128.1 or WP_010942246.1 or WP_010942250.1 | -
3-oxoacyl-[acyl-carrier-protein] reductase (n-C8:0) | 3-Oxooctanoyl-[acyl-carrier protein] + H+ + NADPH <=> (R)-3-Hydroxyoctanoyl-[acyl-carrier protein] + NADP+ | cytosol | 2.3.1.86 | WP_010941129.1 or WP_010941468.1 or WP_010942248.1 or WP_014552098.1 | -
3-hydroxyacyl-[acyl-carrier-protein] dehydratase (n-C8:0) | (R)-3-Hydroxyoctanoyl-[acyl-carrier protein] => H2O + Trans-Oct-2-enoyl-[acyl-carrier protein] | cytosol | 4.2.1.59 | WP_010941126.1 or WP_010942905.1 | -
Enoyl-[acyl-carrier-protein] reductase (NADH) (n-C8:0) | H+ + NADH + Trans-Oct-2-enoyl-[acyl-carrier protein] => NAD+ + Octanoyl-ACP (n-C8:0ACP) | cytosol | 2.3.1.- | WP_014551498.1 | -
3-oxoacyl-[acyl-carrier-protein] synthase (n-C10:0) | H+ + Malonyl-[acyl-carrier protein] + Octanoyl-ACP (n-C8:0ACP) => 3-Oxodecanoyl-[acyl-carrier protein] + Acyl carrier protein + CO2 | cytosol | 2.3.1.86 | WP_010940962.1 or WP_010941127.1 or WP_010941128.1 or WP_010942246.1 or WP_010942250.1 | -
3-oxoacyl-[acyl-carrier-protein] reductase (n-C10:0) | 3-Oxodecanoyl-[acyl-carrier protein] + H+ + NADPH <=> (R)-3-Hydroxydecanoyl-[acyl-carrier protein] + NADP+ | cytosol | 2.3.1.86 | WP_010941129.1 or WP_010941468.1 or WP_010942248.1 or WP_014552098.1 | -
3-hydroxyacyl-[acyl-carrier-protein] dehydratase (n-C10:0) | (R)-3-Hydroxydecanoyl-[acyl-carrier protein] => H2O + Trans-Dec-2-enoyl-[acyl-carrier protein] | cytosol | 4.2.1.59 | WP_010941126.1 or WP_010942905.1 | -
Enoyl-[acyl-carrier-protein] reductase (NADH) (n-C10:0) | H+ + NADH + Trans-Dec-2-enoyl-[acyl-carrier protein] => Decanoyl-ACP (n-C10:0ACP) + NAD+ | cytosol | 2.3.1.- | WP_014551498.1 | -
3-oxoacyl-[acyl-carrier-protein] synthase (n-C12:0) | Decanoyl-ACP (n-C10:0ACP) + H+ + Malonyl-[acyl-carrier protein] => 3-Oxododecanoyl-[acyl-carrier protein] + Acyl carrier protein + CO2 | cytosol | 2.3.1.86 | WP_010940962.1 or WP_010941127.1 or WP_010941128.1 or WP_010942246.1 or WP_010942250.1 | -
3-oxoacyl-[acyl-carrier-protein] reductase (n-C12:0) | 3-Oxododecanoyl-[acyl-carrier protein] + H+ + NADPH <=> (R)-3-Hydroxydodecanoyl-[acyl-carrier protein] + NADP+ | cytosol | 2.3.1.86 | WP_010941129.1 or WP_010941468.1 or WP_010942248.1 or WP_014552098.1 | -
3-hydroxyacyl-[acyl-carrier-protein] dehydratase (n-C12:0) | (R)-3-Hydroxydodecanoyl-[acyl-carrier protein] => H2O + Trans-Dodec-2-enoyl-[acyl-carrier protein] | cytosol | 4.2.1.59 | WP_010941126.1 or WP_010942905.1 | -
Enoyl-[acyl-carrier-protein] reductase (NADH) (n-C12:0) | H+ + NADH + Trans-Dodec-2-enoyl-[acyl-carrier protein] => Dodecanoyl-ACP (n-C12:0ACP) + NAD+ | cytosol | 2.3.1.- | WP_014551498.1 | -
3-oxoacyl-[acyl-carrier-protein] synthase (n-C14:0) | Dodecanoyl-ACP (n-C12:0ACP) + H+ + Malonyl-[acyl-carrier protein] => 3-Oxotetradecanoyl-[acyl-carrier protein] + Acyl carrier protein + CO2 | cytosol | 2.3.1.86 | WP_010940962.1 or WP_010941127.1 or WP_010941128.1 or WP_010942246.1 or WP_010942250.1 | -
3-oxoacyl-[acyl-carrier-protein] reductase (n-C14:0) | 3-Oxotetradecanoyl-[acyl-carrier protein] + H+ + NADPH <=> (R)-3-Hydroxytetradecanoyl-[acyl-carrier protein] + NADP+ | cytosol | 2.3.1.86 | WP_010941129.1 or WP_010941468.1 or WP_010942248.1 or WP_014552098.1 | -
3-hydroxyacyl-[acyl-carrier-protein] dehydratase (n-C14:0) | (R)-3-Hydroxytetradecanoyl-[acyl-carrier protein] => H2O + Trans-Tetradec-2-enoyl-[acyl-carrier protein] | cytosol | 4.2.1.59 | WP_010941126.1 or WP_010942905.1 | -
Enoyl-[acyl-carrier-protein] reductase (NADH) (n-C14:0) | H+ + NADH + Trans-Tetradec-2-enoyl-[acyl-carrier protein] => Myristoyl-ACP (n-C14:0ACP) + NAD+ | cytosol | 2.3.1.- | WP_014551498.1 | -
3-oxoacyl-[acyl-carrier-protein] synthase (n-C16:0) | H+ + Malonyl-[acyl-carrier protein] + Myristoyl-ACP (n-C14:0ACP) => 3-Oxohexadecanoyl-[acyl-carrier protein] + Acyl carrier protein + CO2 | cytosol | 2.3.1.86 | WP_010940962.1 or WP_010941127.1 or WP_010941128.1 or WP_010942246.1 or WP_010942250.1 | -
3-oxoacyl-[acyl-carrier-protein] reductase (n-C16:0) | 3-Oxohexadecanoyl-[acyl-carrier protein] + H+ + NADPH <=> R-3-hydroxypalmitoyl-[acyl-carrier protein] + NADP+ | cytosol | 2.3.1.86 | WP_010941129.1 or WP_010941468.1 or WP_010942248.1 or WP_014552098.1 | -
3-hydroxyacyl-[acyl-carrier-protein] dehydratase (n-C16:0) | R-3-hydroxypalmitoyl-[acyl-carrier protein] => H2O + Trans-Hexadec-2-enoyl-[acyl-carrier protein] | cytosol | 4.2.1.59 | WP_010941126.1 or WP_010942905.1 | -
Enoyl-[acyl-carrier-protein] reductase (NADH) (n-C16:0) | H+ + NADH + Trans-Hexadec-2-enoyl-[acyl-carrier protein] => NAD+ + Palmitoyl-ACP (n-C16:0ACP) | cytosol | 1.3.1.9 | WP_014551498.1 | -
3-oxoacyl-[acyl-carrier-protein] synthase (n-C18:0) | H+ + Malonyl-[acyl-carrier protein] + Palmitoyl-ACP (n-C16:0ACP) => 3-Oxooctadecanoyl-[acyl-carrier protein] + Acyl carrier protein + CO2 | cytosol | 2.3.1.41 | WP_010940962.1 or WP_010941127.1 or WP_010941128.1 or WP_010942246.1 or WP_010942250.1 | -
3-oxoacyl-[acyl-carrier-protein] reductase (n-C18:0) | 3-Oxooctadecanoyl-[acyl-carrier protein] + H+ + NADPH <=> (R)-3-Hydroxyoctadecanoyl-[acyl-carrier protein] + NADP+ | cytosol | 1.1.1.100 | WP_010941129.1 or WP_010941468.1 or WP_010942248.1 or WP_014552098.1 | -
3-hydroxyacyl-[acyl-carrier-protein] dehydratase (n-C18:0) | (R)-3-Hydroxyoctadecanoyl-[acyl-carrier protein] => H2O + Trans-octadec-2-enoyl-[acyl-carrier protein] | cytosol | 4.2.1.61 | WP_010941126.1 or WP_010942905.1 | -
Enoyl-[acyl-carrier-protein] reductase (NADH) (n-C18:0) | H+ + NADH + Trans-octadec-2-enoyl-[acyl-carrier protein] => NAD+ + Octadecanoyl-ACP (n-C18:0ACP) | cytosol | 1.3.1.9 | WP_014551498.1 | -
Enoyl-[acyl-carrier-protein] reductase (NADPH) (n-C18:0) | H+ + NADPH + Trans-octadec-2-enoyl-[acyl-carrier protein] => NADP+ + Octadecanoyl-ACP (n-C18:0ACP) | cytosol | 1.3.1.10 | WP_014551498.1 | -
Acyl-[acyl-carrier-protein] synthetase (n-C14:0) | Acyl carrier protein + ATP + Tetradecanoate (n-C14:0) => AMP + Myristoyl-ACP (n-C14:0ACP) + Diphosphate | cytosol | 6.2.1.20 | WP_014551638.1 or WP_014552061.1 | -
Fatty-acyl-ACP hydrolase | H2O + Myristoyl-ACP (n-C14:0ACP) => Acyl carrier protein + H+ + Tetradecanoate (n-C14:0) | cytosol | 3.1.2.14 | WP_010941844.1 | -
Acyl-[acyl-carrier-protein] synthetase  (n-C14:1) | Acyl carrier protein + ATP + Tetradecenoate (n-C14:1) => AMP + Diphosphate + Cis-tetradec-7-enoyl-[acyl-carrier protein] (n-C14:1) | cytosol | 6.2.1.20 | WP_014551638.1 or WP_014552061.1 | -
3-oxoacyl-[acyl-carrier-protein] synthase (n-C16:1) | H+ + Malonyl-[acyl-carrier protein] + Cis-tetradec-7-enoyl-[acyl-carrier protein] (n-C14:1) => 3-oxo-cis-palm-9-eoyl-[acyl-carrier protein] + Acyl carrier protein + CO2 | cytosol | 2.3.1.41 | WP_010940962.1 or WP_010941127.1 or WP_010941128.1 or WP_010942246.1 or WP_010942250.1 | -
3-oxoacyl-[acyl-carrier-protein] reductase (n-C16:1) | 3-oxo-cis-palm-9-eoyl-[acyl-carrier protein] + H+ + NADPH => (R)-3-hydroxy-cis-palm-9-eoyl-[acyl-carrier protein] + NADP+ | cytosol | 1.1.1.100 | WP_010941129.1 or WP_010941468.1 or WP_010942248.1 or WP_014552098.1 | -
3-hydroxyacyl-[acyl-carrier-protein] dehydratase (n-C16:1) | (R)-3-hydroxy-cis-palm-9-eoyl-[acyl-carrier protein] => H2O + Trans-3-cis-9-palmitoleoyl-[acyl-carrier protein] | cytosol | 4.2.1.61 | WP_010941126.1 or WP_010942905.1 | -
Enoyl-[acyl-carrier-protein] reductase (NADH) (n-C16:1) | H+ + NADH + Trans-3-cis-9-palmitoleoyl-[acyl-carrier protein] => Cis-hexadec-9-enoyl-[acyl-carrier protein] (n-C16:1) + NAD+ | cytosol | 1.3.1.9 | WP_014551498.1 | -
3-oxoacyl-[acyl-carrier-protein] synthase (n-C18:1) | H+ + Cis-hexadec-9-enoyl-[acyl-carrier protein] (n-C16:1) + Malonyl-[acyl-carrier protein] => 3-oxo-cis-vacc-11-enoyl-[acyl-carrier protein] + Acyl carrier protein + CO2 | cytosol | 2.3.1.179 | WP_010940962.1 or WP_010941127.1 or WP_010941128.1 or WP_010942246.1 or WP_010942250.1 | -
3-oxoacyl-[acyl-carrier-protein] reductase (n-C18:1) | 3-oxo-cis-vacc-11-enoyl-[acyl-carrier protein] + H+ + NADPH => (R)-3-hydroxy-cis-vacc-11-enoyl-[acyl-carrier protein] + NADP+ | cytosol | 1.1.1.100 | WP_010941129.1 or WP_010941468.1 or WP_010942248.1 or WP_014552098.1 | -
3-hydroxyacyl-[acyl-carrier-protein] dehydratase (n-C18:1) | (R)-3-hydroxy-cis-vacc-11-enoyl-[acyl-carrier protein] => H2O + Trans-3-cis-11-vacceoyl-[acyl-carrier protein] | cytosol | 4.2.1.61 | WP_010941126.1 or WP_010942905.1 | -
Enoyl-[acyl-carrier-protein] reductase (NADH) (n-C18:1) | H+ + NADH + Trans-3-cis-11-vacceoyl-[acyl-carrier protein] => NAD+ + Cis-octadec-11-enoyl-[acyl-carrier protein] (n-C18:1) | cytosol | 1.3.1.9 | WP_014551498.1 | -
Enoyl-[acyl-carrier-protein] reductase (NADPH) (n-C18:1) | H+ + NADPH + Trans-3-cis-11-vacceoyl-[acyl-carrier protein] => NADP+ + Cis-octadec-11-enoyl-[acyl-carrier protein] (n-C18:1) | cytosol | 1.3.1.10 | WP_014551498.1 | -
Acyl-[acyl-carrier-protein] synthetase  (n-C16:0) | Acyl carrier protein + ATP + Hexadecanoate (n-C16:0) => AMP + Palmitoyl-ACP (n-C16:0ACP) + Diphosphate | cytosol | 6.2.1.20 | WP_014551638.1 or WP_014552061.1 | -
Fatty-acyl-ACP hydrolase | H2O + Palmitoyl-ACP (n-C16:0ACP) => Acyl carrier protein + H+ + Hexadecanoate (n-C16:0) | cytosol | 3.1.2.14 | WP_010941844.1 | -
Acyl-[acyl-carrier-protein] synthetase  (n-C16:1) | Acyl carrier protein + ATP + Hexadecenoate (n-C16:1) => AMP + Cis-hexadec-9-enoyl-[acyl-carrier protein] (n-C16:1) + Diphosphate | cytosol | - | WP_014551638.1 or WP_014552061.1 | -
Fatty-acyl-ACP hydrolase | H2O + Cis-hexadec-9-enoyl-[acyl-carrier protein] (n-C16:1) => Acyl carrier protein + H+ + Hexadecenoate (n-C16:1) | cytosol | 3.1.2.14 | WP_010941844.1 | -
Acyl-[acyl-carrier-protein] synthetase  (n-C18:1) | Acyl carrier protein + ATP + Octadecenoate (n-C18:1) => AMP + Cis-octadec-11-enoyl-[acyl-carrier protein] (n-C18:1) + Diphosphate | cytosol | - | WP_014551638.1 or WP_014552061.1 | -
Acyl-[acyl-carrier-protein] synthetase  (n-C18:0) | Acyl carrier protein + ATP + Octadecanoate (n-C18:0) => AMP + Octadecanoyl-ACP (n-C18:0ACP) + Diphosphate | cytosol | 6.2.1.20 | WP_014551638.1 or WP_014552061.1 | -
Acyl-[acyl-carrier-protein] synthetase  (n-C12:0) | Acyl carrier protein + ATP + Dodecanoate (n-C12:0) => AMP + Dodecanoyl-ACP (n-C12:0ACP) + Diphosphate | cytosol | 6.2.1. | WP_014551638.1 or WP_014552061.1 | -
Fatty-acyl-ACP hydrolase | Dodecanoyl-ACP (n-C12:0ACP) + H2O => Acyl carrier protein + Dodecanoate (n-C12:0) + H+ | cytosol | 3.1.2.21 | WP_010941844.1 | -
Acyl-[acyl-carrier-protein] synthetase  (n-C10:0) | Acyl carrier protein + ATP + Decanoate (n-C10:0) => AMP + Decanoyl-ACP (n-C10:0ACP) + Diphosphate | cytosol | 6.2.1.20 | WP_014551638.1 or WP_014552061.1 | -
Fatty-acyl-ACP hydrolase | Decanoyl-ACP (n-C10:0ACP) + H2O => Acyl carrier protein + Decanoate (n-C10:0) + H+ | cytosol | 3.1.2.21 | WP_010941844.1 | -
Acyl-[acyl-carrier-protein] synthetase  (n-C8:0) | Acyl carrier protein + ATP + Octanoate (n-C8:0) => AMP + Octanoyl-ACP (n-C8:0ACP) + Diphosphate | cytosol | 6.2.1. | WP_014551638.1 or WP_014552061.1 | -
Fatty-acyl-ACP hydrolase | H2O + Octanoyl-ACP (n-C8:0ACP) => Acyl carrier protein + H+ + Octanoate (n-C8:0) | cytosol | 3.1.2.21 | WP_010941844.1 | -
Enoyl-[acyl-carrier-protein] reductase (NADPH) (n-C16:1) | H+ + NADPH + Trans-3-cis-9-palmitoleoyl-[acyl-carrier protein] => Cis-hexadec-9-enoyl-[acyl-carrier protein] (n-C16:1) + NADP+ | cytosol | 1.3.1.10 | WP_014551498.1 | -
Fatty-acyl-ACP hydrolase | H2O + Cis-tetradec-7-enoyl-[acyl-carrier protein] (n-C14:1) => Acyl carrier protein + H+ + Tetradecenoate (n-C14:1) | cytosol | 3.1.2.14 | WP_010941844.1 | -
Enoyl-[acyl-carrier-protein] reductase (NADPH) (n-C16:0) | H+ + NADPH + Trans-Hexadec-2-enoyl-[acyl-carrier protein] => NADP+ + Palmitoyl-ACP (n-C16:0ACP) | cytosol | 1.3.1.10 | WP_014551498.1 | -
Enoyl-[acyl-carrier-protein] reductase (NADPH) (n-C14:0) | H+ + NADPH + Trans-Tetradec-2-enoyl-[acyl-carrier protein] => Myristoyl-ACP (n-C14:0ACP) + NADP+ | cytosol | 2.3.1.86 | WP_014551498.1 | -
Enoyl-[acyl-carrier-protein] reductase (NADPH) (n-C12:0) | H+ + NADPH + Trans-Dodec-2-enoyl-[acyl-carrier protein] => Dodecanoyl-ACP (n-C12:0ACP) + NADP+ | cytosol | 2.3.1.86 | WP_014551498.1 | -
Enoyl-[acyl-carrier-protein] reductase (NADPH) (n-C10:0) | H+ + NADPH + Trans-Dec-2-enoyl-[acyl-carrier protein] => Decanoyl-ACP (n-C10:0ACP) + NADP+ | cytosol | 2.3.1.86 | WP_014551498.1 | -
Trans-2-decenoyl-ACP isomerase | Trans-Dec-2-enoyl-[acyl-carrier protein] <=> Cis-dec-3-enoyl-[acyl-carrier protein] (n-C10:1) | cytosol | - | WP_010941126.1 or WP_010942905.1 | -
3-oxoacyl-[acyl-carrier-protein] synthase (n-C12:1) | Cis-dec-3-enoyl-[acyl-carrier protein] (n-C10:1) + H+ + Malonyl-[acyl-carrier protein] => 3-oxo-cis-dodec-5-enoyl-[acyl-carrier protein] + Acyl carrier protein + CO2 | cytosol | 2.3.1.41 | WP_010940962.1 or WP_010941127.1 or WP_010941128.1 or WP_010942246.1 or WP_010942250.1 | -
3-oxoacyl-[acyl-carrier-protein] reductase (n-C12:1) | 3-oxo-cis-dodec-5-enoyl-[acyl-carrier protein] + H+ + NADPH => (R)-3-hydroxy-cis-dodec-5-enoyl-[acyl-carrier protein] + NADP+ | cytosol | 1.1.1.100 | WP_010941129.1 or WP_010941468.1 or WP_010942248.1 or WP_014552098.1 | -
3-hydroxyacyl-[acyl-carrier-protein] dehydratase (n-C12:1) | (R)-3-hydroxy-cis-dodec-5-enoyl-[acyl-carrier protein] => H2O + Trans-3-cis-5-dodecenoyl-[acyl-carrier protein] | cytosol | 4.2.1.61 | WP_010941126.1 or WP_010942905.1 | -
Enoyl-[acyl-carrier-protein] reductase (NADH) (n-C12:1) | H+ + NADH + Trans-3-cis-5-dodecenoyl-[acyl-carrier protein] => Cis-dodec-5-enoyl-[acyl-carrier protein] (n-C12:1) + NAD+ | cytosol | 1.3.1.9 | WP_014551498.1 | -
3-oxoacyl-[acyl-carrier-protein] synthase (n-C14:1) | Cis-dodec-5-enoyl-[acyl-carrier protein] (n-C12:1) + H+ + Malonyl-[acyl-carrier protein] => 3-oxo-cis-myristol-7-eoyl-[acyl-carrier protein] + Acyl carrier protein + CO2 | cytosol | 2.3.1.41 | WP_010940962.1 or WP_010941127.1 or WP_010941128.1 or WP_010942246.1 or WP_010942250.1 | -
3-oxoacyl-[acyl-carrier-protein] reductase (n-C14:1) | 3-oxo-cis-myristol-7-eoyl-[acyl-carrier protein] + H+ + NADPH => (R)-3-hydroxy-cis-myristol-7-eoyl-[acyl-carrier protein] + NADP+ | cytosol | 1.1.1.100 | WP_010941129.1 or WP_010941468.1 or WP_010942248.1 or WP_014552098.1 | -
3-hydroxyacyl-[acyl-carrier-protein] dehydratase (n-C14:1) | (R)-3-hydroxy-cis-myristol-7-eoyl-[acyl-carrier protein] => H2O + Trans-3-cis-7-myristoleoyl-[acyl-carrier protein] | cytosol | 4.2.1.61 | WP_010941126.1 or WP_010942905.1 | -
Enoyl-[acyl-carrier-protein] reductase (NADH) (n-C14:1) | H+ + NADH + Trans-3-cis-7-myristoleoyl-[acyl-carrier protein] => NAD+ + Cis-tetradec-7-enoyl-[acyl-carrier protein] (n-C14:1) | cytosol | 1.3.1.9 | WP_014551498.1 | -
Enoyl-[acyl-carrier-protein] reductase (NADPH) (n-C14:1) | H+ + NADPH + Trans-3-cis-7-myristoleoyl-[acyl-carrier protein] => NADP+ + Cis-tetradec-7-enoyl-[acyl-carrier protein] (n-C14:1) | cytosol | 1.3.1.10 | WP_014551498.1 | -
Enoyl-[acyl-carrier-protein] reductase (NADPH) (n-C12:1) | H+ + NADPH + Trans-3-cis-5-dodecenoyl-[acyl-carrier protein] => Cis-dodec-5-enoyl-[acyl-carrier protein] (n-C12:1) + NADP+ | cytosol | 1.3.1.10 | WP_014551498.1 | -
Enoyl-[acyl-carrier-protein] reductase (NADPH) (n-C8:0) | H+ + NADPH + Trans-Oct-2-enoyl-[acyl-carrier protein] => NADP+ + Octanoyl-ACP (n-C8:0ACP) | cytosol | 2.3.1.86 | WP_014551498.1 | -
Enoyl-[acyl-carrier-protein] reductase (NADPH) (n-C6:0) | H+ + NADPH + Trans-Hex-2-enoyl-[acyl-carrier protein] => Hexanoyl-ACP (n-C6:0ACP) + NADP+ | cytosol | 2.3.1.86 | WP_014551498.1 | -
Enoyl-[acyl-carrier-protein] reductase (NADPH) (n-C4:0) | But-2-enoyl-[acyl-carrier protein] + H+ + NADPH => Butyryl-ACP (n-C4:0ACP) + NADP+ | cytosol | 2.3.1.86 | WP_014551498.1 | -
D-alanine-D-alanine ligase (reversible) | 2 D-Alanine + ATP <=> ADP + D-Alanyl-D-alanine + H+ + Phosphate | cytosol | 6.3.2.4 | WP_014552083.1 | -
UDP-N-acetylmuramoyl-L-alanyl-D-glutamyl-meso-2,6-diaminopimeloyl-D-alanyl-D-alanine synthetase | D-Alanyl-D-alanine + ATP + UDP-N-acetylmuramoyl-L-alanyl-D-gamma-glutamyl-meso-2,6-diaminopimelate => ADP + H+ + Phosphate + UDP-N-acetylmuramoyl-L-alanyl-D-glutamyl-meso-2,6-diaminopimeloyl-D-alanyl-D-alanine | cytosol | 6.3.2.10 | WP_010943698.1 | -
Phospho-N-acetylmuramoyl-pentapeptide-transferase (meso-2,6-diaminopimelate) | Undecaprenyl phosphate + UDP-N-acetylmuramoyl-L-alanyl-D-glutamyl-meso-2,6-diaminopimeloyl-D-alanyl-D-alanine => Undecaprenyl-diphospho-N-acetylmuramoyl-L-alanyl-D-glutamyl-meso-2,6-diaminopimeloyl-D-alanyl-D-alanine + UMP | cytosol | 2.7.8.13 | WP_010943697.1 | -
UDP-N-acetylglucosamine-N-acetylmuramyl-(pentapeptide)pyrophosphoryl-undecaprenol N-acetylglucosamine transferase | UDP-N-acetyl-D-glucosamine + Undecaprenyl-diphospho-N-acetylmuramoyl-L-alanyl-D-glutamyl-meso-2,6-diaminopimeloyl-D-alanyl-D-alanine => H+ + Undecaprenyl-diphospho-N-acetylmuramoyl-(N-acetylglucosamine)-L-ala-D-glu-meso-2,6-diaminopimeloyl-D-ala-D-ala + UDP | cytosol | 2.4.1.227 | WP_014552086.1 | -
PBP substrate translocator | Undecaprenyl-diphospho-N-acetylmuramoyl-(N-acetylglucosamine)-L-ala-D-glu-meso-2,6-diaminopimeloyl-D-ala-D-ala [cytosol] <=> Undecaprenyl-diphospho-N-acetylmuramoyl-(N-acetylglucosamine)-L-ala-D-glu-meso-2,6-diaminopimeloyl-D-ala-D-ala [extracellular space] | several | - | - | -
Fatty-acid-CoA ligase (decanoate transport via vectoral Co-A coupling) | ATP [cytosol] + CoA [cytosol] + Decanoate (n-C10:0) [periplasm] + H+ [periplasm] => AMP [cytosol] + Decanoyl-CoA (n-C10:0CoA) [cytosol] + H+ [cytosol] + Diphosphate [cytosol] | several | - | WP_010941764.1 or WP_014551271.1 | -
Fatty-acid-CoA ligase (dodecanoate transport via vectoral Co-A coupling) | ATP [cytosol] + CoA [cytosol] + Dodecanoate (n-C12:0) [periplasm] + H+ [periplasm] => AMP [cytosol] + Dodecanoyl-CoA (n-C12:0CoA) [cytosol] + H+ [cytosol] + Diphosphate [cytosol] | several | - | WP_010941764.1 or WP_014551271.1 | -
Fatty-acid-CoA thioesterase (dodecanoate) | Dodecanoyl-CoA (n-C12:0CoA) + H2O => CoA + Dodecanoate (n-C12:0) + H+ | cytosol | 3.1.2.2 | - | -
Fatty-acid-CoA ligase (tetradecanoate transport via vectoral Co-A coupling) | ATP [cytosol] + CoA [cytosol] + H+ [periplasm] + Tetradecanoate (n-C14:0) [periplasm] => AMP [cytosol] + H+ [cytosol] + Diphosphate [cytosol] + Tetradecanoyl-CoA (n-C14:0CoA) [cytosol] | several | - | WP_010941764.1 or WP_014551271.1 | -
Fatty-acid-CoA thioesterase (tetradecanoate) | H2O + Tetradecanoyl-CoA (n-C14:0CoA) => CoA + H+ + Tetradecanoate (n-C14:0) | cytosol | 3.1.2.2 | WP_014551421.1 | -
Fatty-acid-CoA ligase (tetradecenoate transport via vectoral Co-A coupling) | ATP [cytosol] + CoA [cytosol] + H+ [periplasm] + Tetradecenoate (n-C14:1) [periplasm] => AMP [cytosol] + H+ [cytosol] + Diphosphate [cytosol] + Tetradecenoyl-CoA (n-C14:1CoA) [cytosol] | several | - | WP_010941764.1 or WP_014551271.1 | -
Fatty-acid-CoA ligase (hexadecanoate transport via vectoral Co-A coupling) | ATP [cytosol] + CoA [cytosol] + H+ [periplasm] + Hexadecanoate (n-C16:0) [periplasm] => AMP [cytosol] + H+ [cytosol] + Palmitoyl-CoA (n-C16:0CoA) [cytosol] + Diphosphate [cytosol] | several | - | WP_010941764.1 or WP_014551271.1 | -
Fatty-acid-CoA thioesterase (hexadecanoate) | H2O + Palmitoyl-CoA (n-C16:0CoA) => CoA + H+ + Hexadecanoate (n-C16:0) | cytosol | 3.1.2.22 | WP_014551421.1 | -
Fatty-acid-CoA ligase (hexadecenoate transport via vectoral Co-A coupling) | ATP [cytosol] + CoA [cytosol] + H+ [periplasm] + Hexadecenoate (n-C16:1) [periplasm] => AMP [cytosol] + H+ [cytosol] + Hexadecenoyl-CoA (n-C16:1CoA) [cytosol] + Diphosphate [cytosol] | several | - | WP_010941764.1 or WP_014551271.1 | -
Fatty-acid-CoA thioesterase (hexadecenoate) | H2O + Hexadecenoyl-CoA (n-C16:1CoA) => CoA + H+ + Hexadecenoate (n-C16:1) | cytosol | - | WP_014551421.1 | -
Fatty-acid-CoA ligase (octadecanoate transport via vectoral Co-A coupling) | ATP [cytosol] + CoA [cytosol] + H+ [periplasm] + Octadecanoate (n-C18:0) [periplasm] => AMP [cytosol] + H+ [cytosol] + Diphosphate [cytosol] + Stearoyl-CoA (n-C18:0CoA) [cytosol] | several | - | WP_010941764.1 or WP_014551271.1 | -
Fatty-acid-CoA ligase (octadecenoate transport via vectoral Co-A coupling) | ATP [cytosol] + CoA [cytosol] + H+ [periplasm] + Octadecenoate (n-C18:1) [periplasm] => AMP [cytosol] + H+ [cytosol] + Octadecenoyl-CoA (n-C18:1CoA) [cytosol] + Diphosphate [cytosol] | several | - | WP_010941764.1 or WP_014551271.1 | -
Fatty-acid-CoA ligase (hexanoate transport via vectoral Co-A coupling) | ATP [cytosol] + CoA [cytosol] + H+ [periplasm] + Hexanoate (n-C6:0) [periplasm] => AMP [cytosol] + H+ [cytosol] + Hexanoyl-CoA (n-C6:0CoA) [cytosol] + Diphosphate [cytosol] | several | - | WP_010941764.1 or WP_014551271.1 | -
Fatty-acid-CoA ligase (octanoate transport via vectoral Co-A coupling) | ATP [cytosol] + CoA [cytosol] + H+ [periplasm] + Octanoate (n-C8:0) [periplasm] => AMP [cytosol] + H+ [cytosol] + Octanoyl-CoA (n-C8:0CoA) [cytosol] + Diphosphate [cytosol] | several | - | WP_010941764.1 or WP_014551271.1 | -
Glucosamine-1-phosphate N-acetyltransferase | Acetyl-CoA + D-Glucosamine 1-phosphate => N-Acetyl-D-glucosamine 1-phosphate + CoA + H+ | cytosol | 2.3.1.157 | WP_010940944.1 | -
UDP-N-acetylglucosamine diphosphorylase | N-Acetyl-D-glucosamine 1-phosphate + H+ + UTP => Diphosphate + UDP-N-acetyl-D-glucosamine | cytosol | 2.7.7.23 | WP_010940944.1 | -
UDP-N-acetylglucosamine 1-carboxyvinyltransferase | Phosphoenolpyruvate + UDP-N-acetyl-D-glucosamine => Phosphate + UDP-N-acetyl-3-O-(1-carboxyvinyl)-D-glucosamine | cytosol | 2.5.1.7 | WP_010943723.1 | -
UDP-N-acetylenolpyruvoylglucosamine reductase | H+ + NADPH + UDP-N-acetyl-3-O-(1-carboxyvinyl)-D-glucosamine => NADP+ + UDP-N-acetylmuramate | cytosol | 1.3.1.98 | WP_014552084.1 | -
UDP-N-acetylmuramoyl-L-alanine synthetase | L-Alanine + ATP + UDP-N-acetylmuramate => ADP + H+ + Phosphate + UDP-N-acetylmuramoyl-L-alanine | cytosol | 6.3.2.8 | WP_014552085.1 | -
UDP-N-acetylmuramoyl-L-alanyl-D-glutamate synthetase | ATP + D-Glutamate + UDP-N-acetylmuramoyl-L-alanine => ADP + H+ + Phosphate + UDP-N-acetylmuramoyl-L-alanyl-D-glutamate | cytosol | 6.3.2.9 | WP_014552087.1 | -
UDP-N-acetylmuramoyl-L-alanyl-D-glutamyl-meso-2,6-diaminopimelate synthetase | Meso-2,6-Diaminoheptanedioate + ATP + UDP-N-acetylmuramoyl-L-alanyl-D-glutamate => ADP + H+ + Phosphate + UDP-N-acetylmuramoyl-L-alanyl-D-gamma-glutamyl-meso-2,6-diaminopimelate | cytosol | 6.3.2.13 | WP_014552088.1 | -
UTP-glucose-1-phosphate uridylyltransferase (irreversible) | D-Glucose 1-phosphate + H+ + UTP => Diphosphate + UDPglucose | cytosol | 2.7.7.9 | WP_010941523.1 | -
UDPglucose 6-dehydrogenase | H2O + 2 NAD+ + UDPglucose => 3 H+ + 2 NADH + UDP-D-glucuronate | cytosol | 1.1.1.22 | WP_014551658.1 | -
Glutamine-fructose-6-phosphate transaminase | D-Fructose 6-phosphate + L-Glutamine => D-Glucosamine 6-phosphate + L-Glutamate | cytosol | 2.6.1.16 | WP_014551283.1 | -
Phosphoglucosamine mutase | D-Glucosamine 1-phosphate <=> D-Glucosamine 6-phosphate | cytosol | 5.4.2.10 | WP_014551651.1 | -
Glutamate racemase | D-Glutamate <=> L-Glutamate | cytosol | 5.1.1.3 | WP_010943554.1 | -
DTDP-4-dehydrorhamnose reductase | DTDP-4-dehydro-6-deoxy-L-mannose + H+ + NADPH => DTDP-L-rhamnose + NADP+ | cytosol | 1.1.1.133 | - | -
Undecaprenyl-diphosphatase | H2O + Undecaprenyl diphosphate => H+ + Phosphate + Undecaprenyl phosphate | cytosol | - | WP_010941055.1 | -
Undecaprenyl phosphate 4-amino-4-deoxy L-arabinose synthase | Undecaprenyl phosphate + Uridine 5''-diphospho-{beta}-4-deoxy-4-amino-L-arabinose => Undecaprenyl phosphate-4-amino-4-deoxy-L-arabinose + UDP | cytosol | - | WP_010941286.1 or WP_010941808.1 | -
GDP-mannose mannosyl hydrolase | GDP-D-mannose + H2O => GDP + H+ + D-Mannose | cytosol | - | WP_010940830.1 | -
GDP-mannose phyrophosphatase | GDP-D-mannose + H2O => GMP + 2 H+ + D-Mannose 1-phosphate | cytosol | 3.6.1.21 | - | -
Mannose-1-phosphate guanylyltransferase (GDP) | GDP + H+ + D-Mannose 1-phosphate => GDP-D-mannose + Phosphate | cytosol | 2.7.7.22 | WP_010941859.1 | -

Genes: WP_010941126.1, WP_010942905.1, WP_010941129.1, WP_010941468.1, WP_010942248.1, WP_014552098.1, WP_010940962.1, WP_010941127.1, WP_010941128.1, WP_010942246.1, WP_010942250.1, WP_014551638.1, WP_014552061.1, WP_014552083.1, WP_014551498.1, WP_010941844.1, WP_014551421.1, WP_010941764.1, WP_014551271.1, WP_010940944.1, WP_010941523.1, WP_010940830.1, WP_014551283.1, WP_010943554.1, WP_010941859.1, WP_010943697.1, WP_014551651.1, WP_014552088.1, WP_010943723.1, WP_014552086.1, WP_014552087.1, WP_014552085.1, WP_014552084.1, WP_010941055.1, WP_014551658.1, WP_010943698.1, WP_010941286.1, WP_010941808.1